One subsystem of filtered-Reactions.tbl (DriesClose/Validation-PaRMMoSaHN), a genome-scale metabolic model of an organism or community that the file does not name: 23 reactions and 3 genes.

- H+ + Octanoyl-ACP + Malonyl-acyl-carrierprotein- -> CO2 + 3-oxodecanoyl-acp + ACP in the cytosol. Octanoyl-[acyl-carrier protein]:malonyl-[acyl-carrier-protein] C-acyltransferase (decarboxylating) (EC 2.3.1.179, 2.3.1.41), encoded by BPNJPA_01105 or BPNJPA_01130.
- H+ + Malonyl-acyl-carrierprotein- + Myristoyl-ACP -> CO2 + ACP + 3-oxohexadecanoyl-acp in the cytosol. Tetradecanoyl-[acyl-carrier protein]:malonyl-[acyl-carrier-protein] C-acyltransferase (decarboxylating) (EC 2.3.1.179, 2.3.1.41), encoded by BPNJPA_01105 or BPNJPA_01130.
- H+ + Malonyl-acyl-carrierprotein- + Dodecanoyl-ACP -> CO2 + ACP + 3-oxotetradecanoyl-acp in the cytosol. dodecanoyl-[acyl-carrier-protein]:malonyl-[acyl-carrier-protein] C-acyltransferase (decarboxylating) (EC 2.3.1.179, 2.3.1.41), encoded by BPNJPA_01105 or BPNJPA_01130.
- H+ + Malonyl-acyl-carrierprotein- + Butyryl-ACP -> CO2 + ACP + 3-Oxohexanoyl-[acp] in the cytosol. butyryl-[acyl-carrier protein]:malonyl-[acyl-carrier-protein] C-acyltransferase (decarboxylating) (EC 2.3.1.179, 2.3.1.41), encoded by BPNJPA_01105 or BPNJPA_01130.
- H+ + Malonyl-acyl-carrierprotein- + Decanoyl-ACP -> CO2 + ACP + 3-oxododecanoyl-acp in the cytosol. Decanoyl-[acyl-carrier protein]:malonyl-[acyl-carrier-protein] C-acyltransferase (decarboxylating) (EC 2.3.1.179, 2.3.1.41), encoded by BPNJPA_01105 or BPNJPA_01130.
- H+ + Malonyl-acyl-carrierprotein- + Hexanoyl-ACP -> CO2 + ACP + 3-oxooctanoyl-acp in the cytosol. hexanoyl-[acyl-carrier protein]:malonyl-[acyl-carrier-protein] C-acyltransferase (decarboxylating) (EC 2.3.1.179, 2.3.1.41), encoded by BPNJPA_01105 or BPNJPA_01130.
- H+ + Malonyl-acyl-carrierprotein- + cis-dec-3-enoyl-[acyl-carrier protein] -> CO2 + ACP + 3-oxo-cis-dodec-5-enoyl-[acyl-carrier protein] in the cytosol. 3-oxoacyl-[acyl-carrier-protein] synthase (n-C12:1) (EC 2.3.1.179, 2.3.1.41), encoded by BPNJPA_01105.
- H+ + Malonyl-acyl-carrierprotein- + cis-dodec-5-enoyl-[acyl-carrier protein] -> CO2 + ACP + 3-oxo-cis-myristol-7-eoyl-[acyl-carrier protein] in the cytosol. 3-oxoacyl-[acyl-carrier-protein] synthase (n-C14:1) (EC 2.3.1.179, 2.3.1.41), encoded by BPNJPA_01105.
- H+ + Malonyl-acyl-carrierprotein- + Tetradecenoyl-ACP -> CO2 + ACP + 3-oxo-cis-palm-9-eoyl-[acyl-carrier protein] in the cytosol. 3-oxoacyl-[acyl-carrier-protein] synthase (n-C16:1) (EC 2.3.1.179, 2.3.1.41), encoded by BPNJPA_01105.
- H+ + Malonyl-acyl-carrierprotein- + Palmitoyl-ACP -> CO2 + ACP + 3-Oxooctadecanoyl-[acyl-carrier protein] in the cytosol. 3-oxoacyl-[acyl-carrier-protein] synthase (n-C18:0) (EC 2.3.1.179, 2.3.1.41), encoded by BPNJPA_01105.
- H+ + Malonyl-acyl-carrierprotein- + Hexadecenoyl-ACP -> CO2 + ACP + 3-oxo-cis-vacc-11-enoyl-[acyl-carrier protein] in the cytosol. 3-oxoacyl-[acyl-carrier-protein] synthase (n-C18:1) (EC 2.3.1.179, 2.3.1.41), encoded by BPNJPA_01105.
- H+ + O2 + strcoa -> H2O2 + (2E)-Octadecenoyl-CoA in the cytosol. acyl-CoA oxidase (octadecanoyl-CoA), peroxisomal (EC 1.3.3.6), encoded by BPNJPA_01080.
- O2 + Palmitoyl-CoA -> H2O2 + (2E)-Hexadecenoyl-CoA in the cytosol. acyl-CoA oxidase (hexadecanoyl-CoA), peroxisomal (EC 1.3.3.6), encoded by BPNJPA_01080.
- O2 + Myristoyl-CoA -> H2O2 + (2E)-Tetradecenoyl-CoA in the cytosol. acyl-CoA oxidase (EC 1.3.3.6), encoded by BPNJPA_01080.
- O2 + Lauroyl-CoA -> H2O2 + (2E)-Dodecenoyl-CoA in the cytosol. acyl-CoA oxidase (dodecanoyl-CoA), peroxisomal (EC 1.3.3.6), encoded by BPNJPA_01080.
- O2 + Decanoyl-CoA -> H2O2 + (2E)-Decenoyl-CoA in the cytosol. acyl-CoA oxidase (decanoyl-CoA), peroxisomal (EC 1.3.3.6), encoded by BPNJPA_01080.
- 12 H+ + 8 NADPH + 4 Malonyl-acyl-carrierprotein- + Iso-C6:0 ACP -> 4 CO2 + 4 H2O + 8 NADP + 4 ACP + Iso-C14:0 ACP in the cytosol. b-ketoacyl synthetase (Iso-C14:0) (EC 2.3.1.179, 2.3.1.41), encoded by BPNJPA_01105.
- 12 H+ + 8 NADPH + 4 Malonyl-acyl-carrierprotein- + Iso-C7:0 ACP -> 4 CO2 + 4 H2O + 8 NADP + 4 ACP + iso-C15:0 ACP in the cytosol. b-ketoacyl synthetase (Iso-C15:0) (EC 2.3.1.179, 2.3.1.41), encoded by BPNJPA_01105.
- 15 H+ + 10 NADPH + 5 Malonyl-acyl-carrierprotein- + Fatty Acid (n-C5:0 ACP) -> 5 CO2 + 5 H2O + 10 NADP + 5 ACP + pentadecanoyl-ACP (n-C15:0ACP) in the cytosol. b-ketoacyl synthetase (C15:0) (EC 2.3.1.179, 2.3.1.41), encoded by BPNJPA_01105.
- 15 H+ + 10 NADPH + 5 Malonyl-acyl-carrierprotein- + Iso-C6:0 ACP -> 5 CO2 + 5 H2O + 10 NADP + 5 ACP + Iso-C16:0 ACP in the cytosol. b-ketoacyl synthetase (Iso-C16:0) (EC 2.3.1.179, 2.3.1.41), encoded by BPNJPA_01105.
- 18 H+ + 12 NADPH + 6 Malonyl-acyl-carrierprotein- + Fatty Acid (n-C5:0 ACP) -> 6 CO2 + 6 H2O + 12 NADP + 6 ACP + heptadecanoyl-ACP (n-C17:0ACP) in the cytosol. b-ketoacyl synthetase (C17:0) (EC 2.3.1.179, 2.3.1.41), encoded by BPNJPA_01105.
- H+ + Malonyl-acyl-carrierprotein- -> CO2 + Acetyl-ACP in the cytosol. MALONYL-ACPDECARBOX-RXN (EC 2.3.1.179, 2.3.1.41), encoded by BPNJPA_01105.
- H+ + Malonyl-acyl-carrierprotein- + Acetyl-ACP -> CO2 + ACP + Acetoacetyl-ACP in the cytosol. Acyl-[acyl-carrier-protein]:malonyl-[acyl-carrier-protein] C-acyltransferase (decarboxylating) (EC 2.3.1.179, 2.3.1.41), encoded by BPNJPA_01105 or BPNJPA_01130.

Genes: BPNJPA_01105, BPNJPA_01130, BPNJPA_01080

Subsystem: (5Z)-dodecenoate biosynthesis II